# Cardiolipin Biosynthesis CL(18:1(9Z)/18:4(6Z,9Z,12Z,15Z)/22:5(7Z,10Z,13Z,16Z,19Z)/18:2(9Z,12Z)) (SMP0215118, PW216811)

Organism: Homo sapiens
Category: Metabolite Pathway / Metabolic

## Description
Cardiolipin (CL) is an important component of the inner mitochondrial membrane where it constitutes about 20% of the total lipid composition. It is essential for the optimal function of numerous enzymes that are involved in mitochondrial energy metabolism (Wikipedia). Cardiolipin biosynthesis occurs mainly in the mitochondria, but there also exists an alternative synthesis route for CDP-diacylglycerol that takes place in the endoplasmic reticulum. This second route may supplement this pathway. All membrane-localized enzymes are coloured dark green in the image. First, dihydroxyacetone phosphate (or glycerone phosphate) from glycolysis is used by the cytosolic enzyme glycerol-3-phosphate dehydrogenase [NAD(+)] to synthesize sn-glycerol 3-phosphate. Second, the mitochondrial outer membrane enzyme glycerol-3-phosphate acyltransferase esterifies an acyl-group to the sn-1 position of sn-glycerol 3-phosphate to form 1-acyl-sn-glycerol 3-phosphate (lysophosphatidic acid or LPA). Third, the enzyme 1-acyl-sn-glycerol-3-phosphate acyltransferase converts LPA into phosphatidic acid (PA or 1,2-diacyl-sn-glycerol 3-phosphate) by esterifying an acyl-group to the sn-2 position of the glycerol backbone. PA is then transferred to the inner mitochondrial membrane to continue cardiolipin synthesis. Fourth, magnesium-dependent phosphatidate cytidylyltransferase catalyzes the conversion of PA into CDP-diacylglycerol. Fifth, CDP-diacylglycerol--glycerol-3-phosphate 3-phosphatidyltransferase synthesizes phosphatidylglycerophosphate (PGP). Sixth, phosphatidylglycerophosphatase and protein-tyrosine phosphatase dephosphorylates PGP to form phosphatidylglycerol (PG). Last, cardiolipin synthase catalyzes the synthesis of cardiolipin by transferring a phosphatidyl group from a second CDP-diacylglycerol to PG. It requires a divalent metal cation cofactor.

## Reactions among these elements
1. Dihydroxyacetone phosphate + NADH => Glycerol 3-phosphate + NAD; catalyst: Glycerol-3-phosphate dehydrogenase [NAD(+)], cytoplasmic (GPD1)
2. Oleoyl-CoA + Glycerol 3-phosphate => Coenzyme A + LysoPA(18:1(9Z)/0:0); catalyst: Glycerol-3-phosphate acyltransferase (GPAM), glycerol-3-phosphate acyltransferase
3. LysoPA(18:1(9Z)/0:0) + Stearidonoyl-CoA => Coenzyme A + PA(18:1(9Z)/18:4(6Z,9Z,12Z,15Z)); catalyst: 1-Acyl-sn-glycerol-3-phosphate acyltransferase epsilon

## Proteins
Glycerol-3-phosphate dehydrogenase [NAD(+)], cytoplasmic (GPD1, P21695); 1-Acyl-sn-glycerol-3-phosphate acyltransferase epsilon (AGPAT5, Q9NUQ2); Phosphatidate cytidylyltransferase 2 (CDS2, O95674); CDP-diacylglycerol--glycerol-3-phosphate 3-phosphatidyltransferase, mitochondrial (PGS1, Q32NB8); Phosphatidylglycerophosphatase and protein-tyrosine phosphatase 1 (PTPMT1, Q8WUK0); Cardiolipin synthase (CRLS1, Q9UJA2); Glycerol-3-phosphate acyltransferase

## Genes in the diagram
GPAM

## Metabolites
CDP-DG(22:5(7Z,10Z,13Z,16Z,19Z)/18:2(9Z,12Z)); Coenzyme A; Cytidine monophosphate; Cytidine triphosphate; Dihydroxyacetone phosphate; Glycerol 3-phosphate; Hydrogen Ion; LysoPA(18:1(9Z)/0:0); NAD; NADH; Oleoyl-CoA; PA(18:1(9Z)/18:4(6Z,9Z,12Z,15Z)); PG(16:0/16:0); Phosphate; Pyrophosphate; Stearidonoyl-CoA; Water

## References
PMID 16678169, PMID 21173190, PMID 22409430, PMID 18238778, PMID 16460752, PMID 24549054, PMID 7772607, PMID 14702039, PMID 17974005